A KEGG organism pathway
Organism: Lactococcus lactis subsp. cremoris A76 (Prokaryotes > Bacteria > Bacilli > Lactococcus)
Projected from a reference pathway through KEGG orthologs, so not all of it need apply to this organism.

[Interactions and regulation (reference wiring, genes placed by orthology)]
  Bacitracin/Ramoplanin A2/Vancomycin is linked to llh_8205 [liaS] (relation type not given).
  llh_8205 [liaS] activates llh_8200 [liaR] by phosphorylation.
  llh_8200 [liaR] induces expression of llh_8205 [liaS] and llh_8200 [liaR].
  llh_2315 [vicK] activates llh_2320 [vicR] by phosphorylation.
  llh_4065 [ciaH] inhibits llh_4060 [ciaR].
  llh_4060 [ciaR] induces expression of llh_4060 [ciaR] and llh_4065 [ciaH].
  llh_4560 [arlS]/llh_8555 [arlS] activates llh_4555 [arlR] by phosphorylation.

[Genes]
  llh_3870: Phosphate ABC transporter, periplasmic phosphate-binding protein PstS [K02040]
  llh_3875: Phosphate ABC transporter, periplasmic phosphate-binding protein PstS [K02040]
  llh_12405: Serine protease [K04771; EC 3.4.21.107]
  llh_2315: Two-component sensor kinase SA14-24 [K07652; EC 2.7.13.3]
  llh_2320: Two-component response regulator SA14-24 [K07668]
  llh_0005: Chromosomal replication initiator protein DnaA [K02313]
  llh_3720: Signal transduction histidine kinase [K19081; EC 2.7.13.3]
  llh_6950: D-alanine--poly(phosphoribitol) ligase subunit 1 [K03367; EC 6.1.1.13]
  llh_6945: D-alanyl transfer protein DltB [K03739]
  llh_6940: D-alanine--poly(phosphoribitol) ligase subunit 2 [K14188; EC 6.1.1.13]
  llh_6935: Poly(glycerophosphate chain) D-alanine transfer protein DltD [K03740]
  llh_4065: sensor protein kinase [K14982; EC 2.7.13.3]
  llh_4060: Two component system response regulator CiaR [K14983]
  llh_7875: D-alanyl-D-alanine carboxypeptidase [K07260; EC 3.4.17.14]
  llh_4560: hypothetical protein [K18940; EC 2.7.13.3]
  llh_8555: Two component system sensor histidine kinase CiaH [K18940; EC 2.7.13.3]
  llh_4555: two-component system regulator [K18941]
  llh_13955: serine protease [K20486; EC 3.4.21.-]
  llh_8135: Malate Na(+) symporter [K11616]
  llh_12450: competence factor [K12296]
  llh_0080: hypothetical protein [K01467; EC 3.5.2.6]
  llh_8205: Sensor histidine kinase VraS [K11617; EC 2.7.13.3]
  llh_8200: Two component transcriptional regulator VraR [K11618]
  llh_4570: Nitrogen regulatory protein P-II [K04751]
  llh_12860: Glutamine synthetase type I [K01915; EC 6.3.1.2]
  llh_4675: 3-ketoacyl-CoA thiolase / Acetyl-CoA acetyltransferase [K00626; EC 2.3.1.9]
  llh_9410: Cytochrome d ubiquinol oxidase subunit I [K00425; EC 7.1.1.7]
  llh_9405: Cytochrome d ubiquinol oxidase subunit II [K00426; EC 7.1.1.7]
  llh_12870: Low molecular weight protein tyrosine phosphatase [K25307; EC 3.1.3.48]
  llh_6985: UDP-N-acetylglucosamine 2-epimerase [K01791; EC 5.1.3.14]

[Compounds on the reference map, across all species]
Oxygen; Orthophosphate; L-Glutamate; D-Glucose; Manganese; Oxaloacetate; Zinc cation; Succinate; L-Aspartate; L-Glutamine; Copper; Nitrite; D-Glucose 6-phosphate; Fumarate; (S)-Malate; Citrate; Acetoacetate; CO; Potassium cation; Nitrate; Hydrogen; Nickel; Magnesium cation; Ubiquinone; Nitric oxide; L-Noradrenaline; Nitrogen; L-Adrenaline; Menaquinone; L-Fucose; Trimethylamine N-oxide; Bacitracin; Tetrathionate; (3R)-3-Hydroxydodecanoyl-[acyl-carrier protein]; 2-Demethylmenaquinone; Fe-enterobactin; Vancomycin; Lead; Polymyxin B; N-(3-(S)-Hydroxybutyryl)homoserine lactone; 3-Hydroxy-palmitic acid methyl ester; Ramoplanin A2; Colistin sulfate; Fe3+; AI-2; 3',5'-Cyclic diGMP; CAI-1; 12-Methyltetradecanoic acid; cis-11-Methyl-2-dodecenoic acid; AIP-1; CSP; AIP-2; AIP-3; AIP-4; AgrD1 peptide

This pathway is Two-component system - Lactococcus lactis subsp. cremoris A76.
KEGG pathway llr02020
Class: Environmental Information Processing > Signal transduction

Two-component signal transduction systems enable bacteria to sense, respond, and adapt to changes in their environment or in their intracellular state. Each two-component system consists of a sensor protein-histidine kinase (HK) and a response regulator (RR). In the prototypical two-component pathway, the sensor HK phosphorylates its own conserved His residue in response to a signal(s) in the environment. Subsequently, the phosphoryl group of HK is transferred onto a specific Asp residue on the RR. The activated RR can then effect changes in cellular physiology, often by regulating gene expression. Two-component pathways thus often enable cells to sense and respond to stimuli by inducing changes in transcription.

[Related pathways]
  Oxidative phosphorylation; Peptidoglycan biosynthesis; Nitrogen metabolism; Flagellar assembly; Bacterial secretion system
